NAD metabolism in Staphylococcus simulans ACS-120-V-Sch1
Subsystem of AGORA 1.03 Staphylococcus simulans ACS-120-V-Sch1, a genome-scale metabolic model of Staphylococcus simulans ACS-120-V-Sch1. It holds 19 reactions and 13 genes.

1. L-aspartate oxidase, EC 1.4.3.16, 1.4.3.2
   L-aspartate(1-) + H2O + O2 => Hydrogen peroxide + Ammonium + Oxaloacetate  (cytosol)
   Genes: g.28050.CDS.1340

2. L-aspartate oxidase, EC 1.5.99
   L-aspartate(1-) + Fumarate => H+ + Iminoaspartate + Succinate  (cytosol)

3. quinolinate synthase, EC 2.5.1.72
   Dihydroxyacetone phosphate + Iminoaspartate => 2 H2O + phosphate + quinolinate(2-)  (cytosol)
   Genes: 883166.5.peg.1742

4. Nicotinate-Nucleotide Diphosphorylase (Carboxylating), EC 2.4.2.19
   2 H+ + 5-Phospho-alpha-D-ribose 1-diphosphate + quinolinate(2-) => CO2 + Nicotinate D-ribonucleotide + Diphosphate  (cytosol)
   Genes: 883166.5.peg.1741

5. Nicotinate-Nucleotide Adenylyltransferase, EC 2.7.7.1, 2.7.7.18
   ATP + H+ + Nicotinate D-ribonucleotide => Deamino-NAD+ + Diphosphate  (cytosol)
   Genes: 883166.5.peg.1559

6. NAD synthase (nh3), EC 6.3.1.5, 6.3.5.1
   ATP + Deamino-NAD+ + Ammonium => AMP + H+ + NAD+ + Diphosphate  (cytosol)
   Genes: 883166.5.peg.2155

7. NAD Synthase (Glutamine-Hydrolysing), EC 6.3.5.1
   ATP + Deamino-NAD+ + L-glutamine + H2O => AMP + L-glutamate(1-) + H+ + NAD+ + Diphosphate  (cytosol)

8. Nicotinate-nucleotide dimethylbenzimidazole phosphoribosyltransferase, EC 2.4.2.21
   5,6-Dimethylbenzimidazole + Nicotinate D-ribonucleotide => N1-(5-Phospho-alpha-D-ribosyl)-5,6-dimethylbenzimidazole + H+ + Nicotinate  (cytosol)
   Genes: unknown gene

9. NAPRTase, EC 2.4.2.11
   H+ + Nicotinate + 5-Phospho-alpha-D-ribose 1-diphosphate => Nicotinate D-ribonucleotide + Diphosphate  (cytosol)
   Genes: g.28050.CDS.1994

10. Nicotinate D-Ribonucleotide Phosphohydrolase, EC 3.1.3.-, 3.1.3.5
   H2O + Nicotinate D-ribonucleotide => Nicotinate D-ribonucleoside + phosphate  (cytosol)
   Genes: g.28050.CDS.224

11. nucleotide phosphatase, EC 2.4.2.1
   H+ + Nicotinate + alpha-D-Ribose 1-phosphate <=> Nicotinate D-ribonucleoside + phosphate  (cytosol)
   Genes: g.28050.CDS.2378

12. L-aspartate oxidase, EC 1.4.3.16
   L-aspartate(1-) + O2 => Hydrogen peroxide + H+ + Iminoaspartate  (cytosol)
   Genes: g.28050.CDS.1340

13. L-aspartate oxidase
   L-aspartate(1-) + FMN => Reduced FMN + H+ + Iminoaspartate  (cytosol)
   Genes: 883166.5.peg.1740

14. NAD Kinase, EC 2.7.1.23
   ATP + NAD+ => ADP + H+ + NADP+  (cytosol)
   Genes: g.28050.CDS.697

15. NAD kinase (dTTP), EC 2.7.1.23
   dTTP + NAD+ => dTDP + H+ + NADP+  (cytosol)
   Genes: g.28050.CDS.697

16. nicotinamide-nucleotide adenylyltransferase, EC 2.7.7.1, 2.7.7.18
   ATP + H+ + NMN => NAD+ + Diphosphate  (cytosol)
   Genes: g.28050.CDS.1337

17. NMN phosphatase
   ADP + H+ + NMN => ATP + N-Ribosylnicotinamide  (cytosol)
   Genes: g.28050.CDS.1445

18. Purine-Nucleoside Phosphorylase, EC 2.4.2, 2.4.2.1
   phosphate + N-Ribosylnicotinamide <=> H+ + Nicotinamide + alpha-D-Ribose 1-phosphate  (cytosol)
   Genes: g.28050.CDS.2378

19. nicotinamidase, EC 3.5.1.19
   H2O + Nicotinamide => Nicotinate + Ammonium  (cytosol)
   Genes: g.28050.CDS.1939

Genes: g.28050.CDS.1340, 883166.5.peg.1740, g.28050.CDS.697, 883166.5.peg.2155, g.28050.CDS.1994, g.28050.CDS.1337, g.28050.CDS.1445, g.28050.CDS.1939, 883166.5.peg.1559, 883166.5.peg.1741, g.28050.CDS.2378, g.28050.CDS.224, 883166.5.peg.1742